Pathway: Porphyrin metabolism - Synechococcus sp. JA-3-3Ab
KEGG pathway cya00860
Organism: Synechococcus sp. JA-3-3Ab (Prokaryotes > Bacteria > Cyanobacteriota > Synechococcus)
The steps and any description are KEGG's general ones. This genome's genes are matched to them by orthology.
Class: Metabolism > Metabolism of cofactors and vitamins

[Heme biosynthesis, plants and bacteria, glutamate => heme (module M00121, complete in this genome)]
1. L-Glutamate => L-Glutamyl-tRNA(Glu). tRNA(Glu) + L-Glutamate + ATP <=> L-Glutamyl-tRNA(Glu) + Diphosphate + AMP (R05578, EC 6.1.1.17). Catalysed by glutamyl-tRNA synthetase: gltX (CYA_2715).
2. L-Glutamyl-tRNA(Glu) => (S)-4-Amino-5-oxopentanoate. L-Glutamyl-tRNA(Glu) + NADPH + H+ <=> (S)-4-Amino-5-oxopentanoate + tRNA(Glu) + NADP+ (R04109, EC 1.2.1.70). Catalysed by glutamyl-tRNA reductase: hemA (CYA_0543).
3. (S)-4-Amino-5-oxopentanoate => 5-Aminolevulinate. 5-Aminolevulinate <=> (S)-4-Amino-5-oxopentanoate (R02272, EC 5.4.3.8). Catalysed by glutamate-1-semialdehyde 2,1-aminomutase: hemL (CYA_2386).
4. 5-Aminolevulinate => Porphobilinogen. 2 5-Aminolevulinate <=> Porphobilinogen + 2 H2O (R00036, EC 4.2.1.24). Catalysed by porphobilinogen synthase: hemB (CYA_2762).
5. Porphobilinogen => Hydroxymethylbilane. 4 Porphobilinogen + H2O <=> Hydroxymethylbilane + 4 Ammonia (R00084, EC 2.5.1.61). Catalysed by hydroxymethylbilane synthase: hemC (CYA_0243).
6. Hydroxymethylbilane => Uroporphyrinogen III. Hydroxymethylbilane <=> Uroporphyrinogen III + H2O (R03165, EC 4.2.1.75). Catalysed by uroporphyrinogen III methyltransferase / synthase: cobA_hemD (CYA_0529).
7. Uroporphyrinogen III => Coproporphyrinogen III. Uroporphyrinogen III <=> Coproporphyrinogen III + 4 CO2 (R03197, EC 4.1.1.37). Catalysed by uroporphyrinogen decarboxylase: hemE (CYA_0376).
8. Coproporphyrinogen III => Protoporphyrinogen IX. Coproporphyrinogen III + Oxygen <=> Protoporphyrinogen IX + 2 CO2 + 2 H2O (R03220, EC 1.3.3.3). Catalysed by coproporphyrinogen III oxidase: hemF (CYA_0869).
9. Protoporphyrinogen IX => Protoporphyrin. Protoporphyrinogen IX + 3 Oxygen <=> Protoporphyrin + 3 Hydrogen peroxide (R03222, EC 1.3.3.4). Catalysed by protoporphyrinogen/coproporphyrinogen III oxidase: hemG (CYA_1101).
10. Protoporphyrin => Heme. Protoporphyrin + Fe2+ <=> Heme + 2 H+ (R00310, EC 4.98.1.1). Catalysed by protoporphyrin/coproporphyrin ferrochelatase: hemH (CYA_1034).

[Cobalamin biosynthesis, anaerobic, uroporphyrinogen III => sirohydrochlorin => cobyrinate a,c-diamide (module M00924, partly present)]
1. Uroporphyrinogen III => Precorrin 2. 2 S-Adenosyl-L-methionine + Uroporphyrinogen III <=> 2 S-Adenosyl-L-homocysteine + Precorrin 2 (R03194, EC 2.1.1.107). Catalysed by uroporphyrin-III C-methyltransferase: cobA (CYA_0929); uroporphyrinogen III methyltransferase / synthase: cobA_hemD.
2. Precorrin 2 => Sirohydrochlorin. Reaction R03947. No gene is listed for this step.
3. Sirohydrochlorin => Cobalt-sirohydrochlorin. Sirohydrochlorin + Cobalt ion <=> Cobalt-sirohydrochlorin + 2 H+ (R05807, EC 4.99.1.3). Catalysed by sirohydrochlorin cobaltochelatase: cbiX (CYA_2373), CYA_0930.
4. Cobalt-sirohydrochlorin => Cobalt-factor III. Cobalt-sirohydrochlorin + S-Adenosyl-L-methionine <=> Cobalt-factor III + S-Adenosyl-L-homocysteine (R05808, EC 2.1.1.151). Catalysed by precorrin-2/cobalt-factor-2 C20-methyltransferase: cobI (CYA_0903).
5. Cobalt-factor III => Cobalt-precorrin 4. S-Adenosyl-L-methionine + Cobalt-factor III + Reduced acceptor <=> S-Adenosyl-L-homocysteine + Cobalt-precorrin 4 + Acceptor (R11580, EC 2.1.1.272). Catalysed by cobalt-precorrin 5A hydrolase / cobalt-factor III methyltransferase / precorrin-3B C17-methyltransferase: cbiG_cobJ-2 (CYA_1847), cbiG_cobJ-1 (CYA_1591).
6. Cobalt-precorrin 4 => Cobalt-precorrin 5A. Cobalt-precorrin 4 + S-Adenosyl-L-methionine <=> Cobalt-precorrin 5A + S-Adenosyl-L-homocysteine (R05810, EC 2.1.1.271). Catalysed by precorrin-4/cobalt-precorrin-4 C11-methyltransferase: cobM (CYA_1504).
7. Cobalt-precorrin 5A => Cobalt-precorrin 5B. Cobalt-precorrin 5A + H2O <=> Cobalt-precorrin 5B + Acetaldehyde (R07772, EC 3.7.1.12). Catalysed by cobalt-precorrin 5A hydrolase / cobalt-factor III methyltransferase / precorrin-3B C17-methyltransferase: cbiG_cobJ-2, cbiG_cobJ-1.
8. Cobalt-precorrin 5B => Cobalt-precorrin 6. Cobalt-precorrin 5B + S-Adenosyl-L-methionine <=> Cobalt-precorrin 6 + S-Adenosyl-L-homocysteine (R07773, EC 2.1.1.195). Catalysed by cobalt-precorrin-5B (C1)-methyltransferase: cbiD (CYA_0118).
9. Cobalt-precorrin 6 => Cobalt-dihydro-precorrin 6. Cobalt-precorrin 6 + NADH + H+ <=> Cobalt-dihydro-precorrin 6 + NAD+ (R05812, EC 1.3.1.106). Catalysed by precorrin-6A/cobalt-precorrin-6A reductase: cobK (CYA_2390).
10. Cobalt-dihydro-precorrin 6 => Cobalt-precorrin 7. Cobalt-dihydro-precorrin 6 + S-Adenosyl-L-methionine <=> Cobalt-precorrin 7 + S-Adenosyl-L-homocysteine + CO2 (R07774, EC 2.1.1.196). Catalysed by precorrin-6B C5,15-methyltransferase / cobalt-precorrin-6B C5,C15-methyltransferase: cbiE_cbiT (CYA_0463); cobalt-precorrin-6B (C15)-methyltransferase: cbiT (CYA_2746).
11. Cobalt-precorrin 7 => Cobalt-precorrin 8. Cobalt-precorrin 7 + S-Adenosyl-L-methionine <=> Cobalt-precorrin 8 + S-Adenosyl-L-homocysteine (R07775, EC 2.1.1.289). Catalysed by precorrin-6B C5,15-methyltransferase / cobalt-precorrin-6B C5,C15-methyltransferase: cbiE_cbiT.
12. Cobalt-precorrin 8 <=> Cobyrinate (R05814, EC 5.4.99.60). Catalysed by precorrin-8X/cobalt-precorrin-8 methylmutase: cobH-1 (CYA_0461), cobH-2 (CYA_1574).
13. Cobyrinate => Cob(II)yrinate a,c diamide. Cobyrinate + 2 L-Glutamine + 2 ATP + 2 H2O <=> Cob(II)yrinate a,c diamide + 2 L-Glutamate + 2 ADP + 2 Orthophosphate (R05815, EC 6.3.5.11). Catalysed by cobyrinic acid a,c-diamide synthase: cobB (CYA_1189).

[Cobalamin biosynthesis, aerobic, uroporphyrinogen III => precorrin 2 => cobyrinate a,c-diamide (module M00925, partly present)]
1. Uroporphyrinogen III => Precorrin 2. Reaction R03194 (cobA, cobA_hemD), as in step 1 of module M00924.
2. Precorrin 2 => Precorrin 3A. S-Adenosyl-L-methionine + Precorrin 2 <=> S-Adenosyl-L-homocysteine + Precorrin 3A + H+ (R03948, EC 2.1.1.130). Catalysed by precorrin-2/cobalt-factor-2 C20-methyltransferase: cobI.
3. Precorrin 3A => Precorrin 3B. Reaction R05217. No gene is listed for this step.
4. Precorrin 3B => Precorrin 4. S-Adenosyl-L-methionine + Precorrin 3B <=> S-Adenosyl-L-homocysteine + Precorrin 4 (R05180, EC 2.1.1.131). Catalysed by cobalt-precorrin 5A hydrolase / cobalt-factor III methyltransferase / precorrin-3B C17-methyltransferase: cbiG_cobJ-2, cbiG_cobJ-1.
5. Precorrin 4 => Precorrin 5. S-Adenosyl-L-methionine + Precorrin 4 <=> S-Adenosyl-L-homocysteine + Precorrin 5 (R05181, EC 2.1.1.133). Catalysed by precorrin-4/cobalt-precorrin-4 C11-methyltransferase: cobM.
6. Precorrin 5 => Precorrin 6X. Reaction R05219. No gene is listed for this step.
7. Precorrin 6X => Precorrin 6Y. Precorrin 6Y + NADP+ <=> Precorrin 6X + NADPH + H+ (R05150, EC 1.3.1.54). Catalysed by precorrin-6A/cobalt-precorrin-6A reductase: cobK.
8. Precorrin 6Y => Precorrin 8X. 2 S-Adenosyl-L-methionine + Precorrin 6Y <=> 2 S-Adenosyl-L-homocysteine + Precorrin 8X + CO2 (R05149, EC 2.1.1.132). Catalysed by precorrin-6B C5,15-methyltransferase / cobalt-precorrin-6B C5,C15-methyltransferase: cbiE_cbiT.
9. Precorrin 8X <=> Hydrogenobyrinate (R05177, EC 5.4.99.61). Catalysed by precorrin-8X/cobalt-precorrin-8 methylmutase: cobH-1, cobH-2.
10. Hydrogenobyrinate => Hydrogenobyrinate a,c diamide. Hydrogenobyrinate + 2 L-Glutamine + 2 ATP + 2 H2O <=> Hydrogenobyrinate a,c diamide + 2 Orthophosphate + 2 L-Glutamate + 2 ADP (R05224, EC 6.3.5.9). Catalysed by cobyrinic acid a,c-diamide synthase: cobB.
11. Hydrogenobyrinate a,c diamide => Cob(II)yrinate a,c diamide. Hydrogenobyrinate a,c diamide + Cobalt ion + ATP + H2O <=> Cob(II)yrinate a,c diamide + Orthophosphate + ADP + H+ (R05227, EC 6.6.1.2). Catalysed by cobaltochelatase CobN: CYA_0724, CYA_0510.

[Cobalamin biosynthesis, cobyrinate a,c-diamide => cobalamin (module M00122, partly present)]
1. Cob(II)yrinate a,c diamide => Adenosyl cobyrinate a,c diamide. 2 ATP + 2 Cob(II)yrinate a,c diamide + [Reduced NADPH---hemoprotein reductase] <=> 2 Triphosphate + 2 Adenosyl cobyrinate a,c diamide + [Oxidized NADPH---hemoprotein reductase] (R12184, EC 2.5.1.17). Catalysed by cob(I)alamin adenosyltransferase: CYA_1473; cob(I)alamin adenosyltransferase: cobO-1 (CYA_1188), cobO-2 (CYA_1205).
2. Adenosyl cobyrinate a,c diamide => Adenosyl cobyrinate hexaamide. Adenosyl cobyrinate a,c diamide + 4 L-Glutamine + 4 ATP + 4 H2O <=> Adenosyl cobyrinate hexaamide + 4 L-Glutamate + 4 Orthophosphate + 4 ADP (R05225, EC 6.3.5.10). Catalysed by adenosylcobyric acid synthase: cobQ (CYA_2678).
3. Adenosyl cobyrinate hexaamide => Adenosyl cobinamide. ATP + Adenosyl cobyrinate hexaamide + (R)-1-Aminopropan-2-ol <=> ADP + Orthophosphate + Adenosyl cobinamide (R07302, EC 6.3.1.10). Catalysed by adenosylcobinamide-phosphate synthase: cobD-1 (CYA_0424).
4. Adenosyl cobinamide => Adenosyl cobinamide phosphate. Adenosyl cobinamide + ATP <=> Adenosyl cobinamide phosphate + ADP (R05221, EC 2.7.1.156). Catalysed by adenosylcobinamide kinase / adenosylcobinamide-phosphate guanylyltransferase: CYA_2240. Alternatively: Adenosyl cobinamide + GTP <=> Adenosyl cobinamide phosphate + GDP (R06558, EC 2.7.1.156). Catalysed by adenosylcobinamide kinase / adenosylcobinamide-phosphate guanylyltransferase: CYA_2240.
- Alternative to steps 3-4: Adenosyl cobyrinate hexaamide => Adenosyl cobinamide phosphate. Adenosyl cobyrinate hexaamide + D-1-Aminopropan-2-ol O-phosphate + ATP <=> Adenosyl cobinamide phosphate + ADP + Orthophosphate (R06529, EC 6.3.1.10). Catalysed by adenosylcobinamide-phosphate synthase: cobD-1.
5. Adenosyl cobinamide phosphate => Adenosine-GDP-cobinamide. Adenosyl cobinamide phosphate + GTP <=> Adenosine-GDP-cobinamide + Diphosphate (R05222, EC 2.7.7.62). Catalysed by adenosylcobinamide kinase / adenosylcobinamide-phosphate guanylyltransferase: CYA_2240.
6. New starting compound: Dimethylbenzimidazole => N1-(5-Phospho-alpha-D-ribosyl)-5,6-dimethylbenzimidazole. Reaction R04148. No gene is listed for this step.
7. N1-(5-Phospho-alpha-D-ribosyl)-5,6-dimethylbenzimidazole => alpha-Ribazole. Reaction R04594. No gene is listed for this step.
8. Adenosine-GDP-cobinamide + alpha-Ribazole => Cobamide coenzyme. Cobamide coenzyme + GMP <=> Adenosine-GDP-cobinamide + alpha-Ribazole (R05223, EC 2.7.8.26). Catalysed by adenosylcobinamide-GDP ribazoletransferase: cobS (CYA_2408).

[Heme biosynthesis, bacteria, glutamyl-tRNA => coproporphyrin III => heme (module M00926, partly present)]
1. L-Glutamyl-tRNA(Glu) => (S)-4-Amino-5-oxopentanoate. Reaction R04109 (hemA), as in step 2 of module M00121.
2. (S)-4-Amino-5-oxopentanoate => 5-Aminolevulinate. Reaction R02272 (hemL), as in step 3 of module M00121.
3. 5-Aminolevulinate => Porphobilinogen. Reaction R00036 (hemB), as in step 4 of module M00121.
4. Porphobilinogen => Hydroxymethylbilane. Reaction R00084 (hemC), as in step 5 of module M00121.
5. Hydroxymethylbilane => Uroporphyrinogen III. Reaction R03165 (cobA_hemD), as in step 6 of module M00121.
6. Uroporphyrinogen III => Coproporphyrinogen III. Reaction R03197 (hemE), as in step 7 of module M00121.
7. Coproporphyrinogen III => Coproporphyrin III. Coproporphyrinogen III + 3 Oxygen <=> Coproporphyrin III + 3 Hydrogen peroxide (R04178, EC 1.3.3.15). Catalysed by protoporphyrinogen/coproporphyrinogen III oxidase: hemG.
8. Coproporphyrin III => Fe-coproporphyrin III. Fe-coproporphyrin III + 2 H+ <=> Coproporphyrin III + Fe2+ (R11329, EC 4.99.1.9). Catalysed by protoporphyrin/coproporphyrin ferrochelatase: hemH.
9. Fe-coproporphyrin III => Heme. Reaction R11522. No gene is listed for this step.

[Further reactions]
- Cob(I)yrinate a,c diamide => Adenosyl cobyrinate a,c diamide. Cob(I)yrinate a,c diamide + ATP <=> Adenosyl cobyrinate a,c diamide + Triphosphate (R05220, EC 2.5.1.17). Catalysed by cob(I)alamin adenosyltransferase: CYA_1473; cob(I)alamin adenosyltransferase: cobO-1, cobO-2.
- Uroporphyrinogen I => Coproporphyrinogen I. Uroporphyrinogen I <=> Coproporphyrinogen I + 4 CO2 (R04972, EC 4.1.1.37). Catalysed by uroporphyrinogen decarboxylase: hemE.
- Protoporphyrin => Magnesium protoporphyrin. ATP + Protoporphyrin + Magnesium cation + H2O <=> ADP + Orthophosphate + Magnesium protoporphyrin + 2 H+ (R03877, EC 6.6.1.1). Catalysed by magnesium chelatase subunit H: chlH (CYA_1319); magnesium chelatase subunit D: chlD (CYA_0365); magnesium chelatase subunit I: chlI (CYA_1936).
- Magnesium protoporphyrin => Magnesium protoporphyrin monomethyl ester. S-Adenosyl-L-methionine + Magnesium protoporphyrin <=> S-Adenosyl-L-homocysteine + Magnesium protoporphyrin monomethyl ester (R04237, EC 2.1.1.11). Catalysed by magnesium-protoporphyrin O-methyltransferase: chlM (CYA_0112).
- Magnesium protoporphyrin monomethyl ester => 13(1)-Hydroxy-magnesium-protoporphyrin IX 13-monomethyl ester. Magnesium protoporphyrin monomethyl ester + NADPH + H+ + Oxygen <=> 13(1)-Hydroxy-magnesium-protoporphyrin IX 13-monomethyl ester + NADP+ + H2O (R06265, EC 1.14.13.81). Catalysed by magnesium-protoporphyrin IX monomethyl ester (oxidative) cyclase: acsF (CYA_2703).
- 13(1)-Hydroxy-magnesium-protoporphyrin IX 13-monomethyl ester => 13(1)-Oxo-magnesium-protoporphyrin IX 13-monomethyl ester. 13(1)-Hydroxy-magnesium-protoporphyrin IX 13-monomethyl ester + NADPH + H+ + Oxygen <=> 13(1)-Oxo-magnesium-protoporphyrin IX 13-monomethyl ester + NADP+ + 2 H2O (R06266, EC 1.14.13.81). Catalysed by magnesium-protoporphyrin IX monomethyl ester (oxidative) cyclase: acsF.
- 13(1)-Oxo-magnesium-protoporphyrin IX 13-monomethyl ester => Divinylprotochlorophyllide. 13(1)-Oxo-magnesium-protoporphyrin IX 13-monomethyl ester + NADPH + H+ + Oxygen <=> Divinylprotochlorophyllide + NADP+ + 2 H2O (R06267, EC 1.14.13.81). Catalysed by magnesium-protoporphyrin IX monomethyl ester (oxidative) cyclase: acsF.
- Protochlorophyllide => Chlorophyllide. Chlorophyllide + NADP+ <=> Protochlorophyllide + NADPH + H+ (R03845, EC 1.3.1.33). Catalysed by protochlorophyllide reductase: CYA_2383.
- Chlorophyllide => Chlorophyll a. Chlorophyllide + Phytyl diphosphate <=> Chlorophyll a + Diphosphate (R06284, EC 2.5.1.62). Catalysed by chlorophyll/bacteriochlorophyll a synthase: chlG (CYA_2138).
- Bacteriochlorophyllide b => Geranylgeranyl bacteriochlorophyllide b. Bacteriochlorophyllide b + Geranylgeranyl diphosphate <=> Geranylgeranyl bacteriochlorophyllide b + Diphosphate (R11517, EC 2.5.1.133). Catalysed by chlorophyll/bacteriochlorophyll a synthase: chlG.
- Geranylgeranyl bacteriochlorophyllide b => Bacteriochlorophyll b. Geranylgeranyl bacteriochlorophyllide b + 3 NADPH + 3 H+ <=> Bacteriochlorophyll b + 3 NADP+ (R11518, EC 1.3.1.111). Catalysed by geranylgeranyl diphosphate/geranylgeranyl-bacteriochlorophyllide a reductase: chlP (CYA_0072).
- Bacteriochlorophyllide a => Geranylgeranyl bacteriochlorophyllide a. Geranylgeranyl diphosphate + Bacteriochlorophyllide a <=> Geranylgeranyl bacteriochlorophyllide a + Diphosphate (R11514, EC 2.5.1.133). Catalysed by chlorophyll/bacteriochlorophyll a synthase: chlG.
- Geranylgeranyl bacteriochlorophyllide a => Bacteriochlorophyll a. Bacteriochlorophyll a + 3 NADP+ <=> Geranylgeranyl bacteriochlorophyllide a + 3 NADPH + 3 H+ (R11226, EC 1.3.1.111). Catalysed by geranylgeranyl diphosphate/geranylgeranyl-bacteriochlorophyllide a reductase: chlP.
- Chlorophyllide b => Chlorophyll b. Chlorophyllide b + Phytyl diphosphate <=> Chlorophyll b + Diphosphate (R09067, EC 2.5.1.62). Catalysed by chlorophyll/bacteriochlorophyll a synthase: chlG.
- Protochlorophyllide => Chlorophyllide. Chlorophyllide + Oxidized ferredoxin + 2 ADP + 2 Orthophosphate <=> Protochlorophyllide + Reduced ferredoxin + 2 ATP + 2 H2O (R06282, EC 1.3.7.7). Catalysed by light-independent protochlorophyllide reductase subunit L: chlL (CYA_2382); light-independent protochlorophyllide reductase subunit N: chlN (CYA_2385); light-independent protochlorophyllide reductase subunit B: chlB (CYA_0895).
- Divinylprotochlorophyllide => Divinyl chlorophyllide a. Divinyl chlorophyllide a + NADP+ <=> Divinylprotochlorophyllide + NADPH + H+ (R06286, EC 1.3.1.33). Catalysed by protochlorophyllide reductase: CYA_2383.
- Divinylprotochlorophyllide => Protochlorophyllide. Protochlorophyllide + 2 Oxidized ferredoxin <=> Divinylprotochlorophyllide + 2 Reduced ferredoxin + 2 H+ (R11519, EC 1.3.7.13). Catalysed by 3,8-divinyl protochlorophyllide a 8-vinyl-reductase (ferredoxin): CYA_1215.
- Biliverdin => Bilirubin. Bilirubin + NAD+ <=> Biliverdin + NADH + H+ (R02391, EC 1.3.1.24). Catalysed by biliverdin reductase: CYA_2461.
- Biliverdin => Bilirubin. Bilirubin + NADP+ <=> Biliverdin + NADPH + H+ (R02393, EC 1.3.1.24). Catalysed by biliverdin reductase: CYA_2461.
- Biliverdin => (3Z)-Phycocyanobilin. Biliverdin + 4 Reduced ferredoxin <=> (3Z)-Phycocyanobilin + 4 Oxidized ferredoxin (R05817, EC 1.3.7.5). Catalysed by phycocyanobilin:ferredoxin oxidoreductase: pcyA (CYA_2492).
- Heme => Heme O. Heme + H2O + trans,trans-Farnesyl diphosphate <=> Heme O + Diphosphate (R07411, EC 2.5.1.141). Catalysed by heme o synthase: cyoE (CYA_1517).
- Heme O => Heme A. Heme O + H2O + 2 Acceptor <=> Heme A + 2 Reduced acceptor (R07412, EC 1.17.99.9). Catalysed by heme a synthase: CYA_1515.
- Heme => Biliverdin + Fe2+. Heme + 6 Reduced ferredoxin + 3 Oxygen + 6 H+ <=> Biliverdin + Fe2+ + CO + 6 Oxidized ferredoxin + 3 H2O (R11579, EC 1.14.15.20). Catalysed by heme oxygenase (biliverdin-producing, ferredoxin): CYA_0408.
- Heme => Biliverdin-IX-delta + Fe2+. Heme + 3 Reduced acceptor + 3 Oxygen <=> Biliverdin-IX-delta + CO + Fe2+ + 3 Acceptor + 3 H2O (R11816, EC 1.14.99.58). Catalysed by heme oxygenase (biliverdin-IX-beta and delta-forming): CYA_0144.
- Heme => Biliverdin-IX-beta + Fe2+. Heme + 3 Reduced acceptor + 3 Oxygen <=> Biliverdin-IX-beta + CO + Fe2+ + 3 Acceptor + 3 H2O (R11817, EC 1.14.99.58). Catalysed by heme oxygenase (biliverdin-IX-beta and delta-forming): CYA_0144.
- Cob(I)alamin => Cobamide coenzyme. ATP + Cob(I)alamin <=> Triphosphate + Cobamide coenzyme (R01492, EC 2.5.1.17). Catalysed by cob(I)alamin adenosyltransferase: CYA_1473; cob(I)alamin adenosyltransferase: cobO-1, cobO-2.
- Cobinamide => Adenosyl cobinamide. ATP + Cobinamide <=> Triphosphate + Adenosyl cobinamide (R07268, EC 2.5.1.17). Catalysed by cob(I)alamin adenosyltransferase: CYA_1473; cob(I)alamin adenosyltransferase: cobO-1, cobO-2.

[Modules complete in this genome]
- Heme biosynthesis, plants and bacteria, glutamate => heme (M00121)
